AGORA2 Streptococcus agalactiae FSL S3 062: Glycolysis/gluconeogenesis
Organism: Streptococcus agalactiae FSL S3 062
34 reactions and 56 genes.

1. 6-phospho-beta-glucosidase (6PHBG), EC 3.2.1.86
   H2O + Salicin 6-phosphate → 2-(Hydroxymethyl)phenol + D-Glucose 6-phosphate  (cytosol)
   Genes: SAG0011_RS0101080 or WP_000989487.1 or SAG0011_RS0101365 or WP_000215678.1

2. alpha-D-Glucose 6-phosphate ketol-isomerase (G6PI), EC 5.3.1.9
   D-Glucose 6-phosphate ⇌ beta-D-glucose 6-phosphate  (cytosol)
   Genes: SAG0011_RS0110305 or QOR44_RS02235 [WP_000148892.1]

3. beta-D-Glucose 6-phosphate ketol-isomerase (G6PI3), EC 5.3.1.9
   beta-D-glucose 6-phosphate ⇌ D-Fructose 6-phosphate  (cytosol)
   Genes: SAG0011_RS0110305 or QOR44_RS02235 [WP_000148892.1]

4. Phosphofructokinase (PFK), EC 2.7.1.11
   ATP + D-Fructose 6-phosphate → ADP + D-Fructose 1,6-bisphosphate + H+  (cytosol)
   Genes: (WP_017767829.1 or SAG0011_RS0100620) or SAG0011_RS0105545

5. Fructose-Bisphosphate Aldolase (FBA), EC 4.1.2.13
   D-Fructose 1,6-bisphosphate ⇌ Dihydroxyacetone phosphate + Glyceraldehyde 3-phosphate  (cytosol)
   Genes: SAG0011_RS0110120

6. Triose-Phosphate Isomerase (TPI), EC 5.3.1.1
   Dihydroxyacetone phosphate ⇌ Glyceraldehyde 3-phosphate  (cytosol)
   Genes: SAG0011_RS0105050

7. glyceraldehyde-3-phosphate dehydrogenase (NADP+) irreversible (D_GLY3PRi)
   Glyceraldehyde 3-phosphate + H2O + NADP+ → 3-Phospho-D-glycerate + 2 H+ + NADPH  (cytosol)
   Genes: SAG0011_RS0101210

8. Phosphoglycerate Kinase (PGK), EC 2.7.2.3
   3-Phospho-D-glycerate + ATP ⇌ 3-Phospho-D-glyceroyl phosphate + ADP  (cytosol)
   Genes: QOR44_RS08600 [WP_001096753.1] or SAG0011_RS0110985

9. Glyceraldehyde-3-Phosphate Dehydrogenase (GAPD), EC 1.2.1.12, 1.2.1.59
   Glyceraldehyde 3-phosphate + NAD+ + phosphate ⇌ 3-Phospho-D-glyceroyl phosphate + H+ + NADH  (cytosol)
   Genes: SAG0011_RS0108425

10. D-Glyceraldehyde-3-phosphate:NADP+ oxidoreductase(phosphorylating) (GAPD_NADP), EC 1.2.1.13, 1.2.1.59
   Glyceraldehyde 3-phosphate + NADP+ + phosphate ⇌ 3-Phospho-D-glyceroyl phosphate + H+ + NADPH  (cytosol)
   Genes: SAG0011_RS0106255

11. Phosphoglycerate Mutase (PGM), EC 5.4.2.1, 5.4.2.11, 5.4.2.12
   D-Glycerate 2-phosphate ⇌ 3-Phospho-D-glycerate  (cytosol)
   Genes: WP_000675284.1 or WP_000049272.1 or SAG0011_RS0105055

12. Fructose-Bisphosphatase (FBP), EC 3.1.3.11
   D-Fructose 1,6-bisphosphate + H2O → D-Fructose 6-phosphate + phosphate  (cytosol)
   Genes: SAG0011_RS0106045

13. Glucose-6-Phosphate Isomerase (PGI), EC 5.3.1.9
   D-Glucose 6-phosphate ⇌ D-Fructose 6-phosphate  (cytosol)
   Genes: SAG0011_RS0110305 or QOR44_RS02235 [WP_000148892.1]

14. Phosphoglucomutase (PGMT), EC 5.4.2.2, 5.4.2.5, 5.4.2.8
   D-Glucose 1-phosphate ⇌ D-Glucose 6-phosphate  (cytosol)
   Genes: WP_000222540.1 or WP_001106848.1 or SAG0011_RS0110360

15. Salicin 6 phosphate glucohydrolase (6PHBG2), EC 3.2.1.86
   H2O + Salicin 6-phosphate → 2-(Hydroxymethyl)phenol + beta-D-glucose 6-phosphate  (cytosol)
   Genes: (WP_000215678.1 or SAG0011_RS0101365 or SAG0011_RS0101080 or WP_000989487.1) or (WP_000989487.1 or SAG0011_RS0101080 or WP_000215678.1 or SAG0011_RS0101365)

16. Arbutin 6-phosphate glucohydrolase (AB6PGH), EC 3.2.1.86
   Arbutin 6-phosphate + H2O → D-Glucose 6-phosphate + Hydroquinone  (cytosol)
   Genes: WP_000215678.1 or SAG0011_RS0101365 or WP_000989487.1 or SAG0011_RS0101080

17. Arbutin 6-phosphate glucohydrolase (AB6PGH2), EC 3.2.1.86
   Arbutin 6-phosphate + H2O → beta-D-glucose 6-phosphate + Hydroquinone  (cytosol)
   Genes: (WP_000215678.1 or SAG0011_RS0101365 or SAG0011_RS0101080 or WP_000989487.1) or (SAG0011_RS0101365 or WP_000215678.1 or SAG0011_RS0101080 or WP_000989487.1)

18. Acetyl Coenzyme A Synthetase (ACS), EC 6.2.1.1
   Acetate + ATP + CoA → Acetyl-CoA + AMP + Diphosphate  (cytosol)

19. pyruvate dehydrogenase (dihydrolipoamide) reversible (PDHbr), EC 2.3.1.12
   S-Acetyldihydrolipoamide + CoA ⇌ Acetyl-CoA + dihydrolipoamide  (cytosol)
   Genes: SAG0011_RS0101830

20. pyruvate dehydrogenase (dihydrolipoamide dehydrogenase) (PDHc), EC 1.8.1.4
   dihydrolipoamide + NAD+ → H+ + lipoamide + NADH  (cytosol)
   Genes: SAG0011_RS0101825 or SAG0011_RS0108175

21. alcohol dehydrogenase (ethanol) (ALCD2x), EC 1.1.1.1, 1.1.1.71
   Ethanol + NAD+ ⇌ Acetaldehyde + H+ + NADH  (cytosol)
   Genes: WP_001200715.1 or WP_001200715.1

22. 6-phospho-beta-glucosidase (BGLA1), EC 3.2.1.86
   6-Phospho-beta-D-glucosyl-(1,4)-D-glucose + H2O → D-Glucose 6-phosphate + D-glucose  (cytosol)
   Genes: (SAG0011_RS0101365 or WP_000215678.1 or SAG0011_RS0101080 or WP_000989487.1) or (SAG0011_RS0101080 or WP_000989487.1 or SAG0011_RS0101365 or WP_000215678.1)

23. aldose 1-epimerase (glucose), reversible (GALM1r), EC 5.1.3.3
   beta D-glucose ⇌ D-glucose  (cytosol)
   Genes: QOR44_RS02455 [WP_000119699.1] or SAG0011_RS0104885

24. Hexokinase (D-Glucose:ATP) (HEX1), EC 2.7.1.1, 2.7.1.2
   ATP + D-glucose → ADP + D-Glucose 6-phosphate + H+  (cytosol)
   Genes: SAG0011_RS0100770 or QOR44_RS02610 [WP_000038547.1]

25. Enolase (ENO), EC 4.2.1.11
   D-Glycerate 2-phosphate ⇌ H2O + Phosphoenolpyruvate  (cytosol)
   Genes: eno [WP_000022832.1] or SAG0011_RS0106785

26. Pyruvate Kinase (PYK), EC 2.7.1.40
   ADP + H+ + Phosphoenolpyruvate → ATP + Pyruvate  (cytosol)
   Genes: SAG0011_RS0100615 or WP_001042784.1

27. L-Lactate Dehydrogenase (LDH_L), EC 1.1.1.27
   L-lactate + NAD+ ⇌ H+ + NADH + Pyruvate  (cytosol)
   Genes: (QOR44_RS04470 [WP_000127487.1] or WP_000197053.1 or SAG0011_RS0100535 or SAG0011_RS0110115) or (SAG0011_RS0110115 or SAG0011_RS0100535 or WP_000197053.1 or QOR44_RS04470 [WP_000127487.1])

28. Pyruvate,phosphate dikinase. (PPDK), EC 2.7.9.1
   ATP + phosphate + Pyruvate → AMP + H+ + Phosphoenolpyruvate + Diphosphate  (cytosol)
   Genes: SAG0011_RS0107670 or SAG0011_RS0107675 or WP_001872076.1

29. phosphoenolpyruvate synthase (PPS), EC 2.7.9.2
   ATP + H2O + Pyruvate → AMP + 2 H+ + Phosphoenolpyruvate + phosphate  (cytosol)
   Genes: WP_001872075.1

30. fructose-1-phosphate kinase (FRUK), EC 2.7.1.56
   ATP + D-Fructose 1-phosphate → ADP + D-Fructose 1,6-bisphosphate + H+  (cytosol)
   Genes: (SAG0011_RS0107395 or SAG0011_RS0105895 or WP_000604235.1 or SAG0011_RS0105930 or WP_000604242.1) and (SAG0011_RS0105930 or SAG0011_RS0102760 or WP_017771100.1 or WP_000640762.1)

31. glucose-1-phosphate adenylyltransferase (GLGC), EC 2.7.7.27
   ATP + D-Glucose 1-phosphate + H+ → ADP alpha-D-glucoside(2-) + Diphosphate  (cytosol)
   Genes: unknown gene and (QOR44_RS04090 [WP_000787289.1] or SAG0011_RS0105640)

32. ATPD-glucose 6-phosphotransferase (HEXb), EC 2.7.1.1
   ATP + beta D-glucose → ADP + beta-D-glucose 6-phosphate + H+  (cytosol)
   Genes: QOR44_RS02610 [WP_000038547.1] or SAG0011_RS0100770

33. Phosphoenolpyruvate Carboxykinase (GTP) (PEPCK), EC 4.1.1.32
   GTP + Oxaloacetate → CO2 + GDP + Phosphoenolpyruvate  (cytosol)
   Genes: WP_000595815.1 or SAG0011_RS0110370

34. Phosphofructokinase (PFK_2), EC 2.7.1.11
   ATP + D-Tagatose 6-phosphate → ADP + H+ + D-Tagatose 1,6-biphosphate  (cytosol)
   Genes: ((WP_000604242.1 or SAG0011_RS0105930 or WP_000604235.1 or SAG0011_RS0105895 or SAG0011_RS0107395) and (SAG0011_RS0102760 or SAG0011_RS0105930 or WP_017771100.1 or WP_000640762.1)) or (SAG0011_RS0100620 or WP_017767829.1) or SAG0011_RS0105545 or WP_017644088.1

Genes: SAG0011_RS0101080, WP_000989487.1, SAG0011_RS0101365, WP_000215678.1, WP_001200715.1, SAG0011_RS0101210, eno, SAG0011_RS0106785, SAG0011_RS0110120, SAG0011_RS0106045, SAG0011_RS0107395, SAG0011_RS0105895, WP_000604235.1, SAG0011_RS0105930, WP_000604242.1, SAG0011_RS0102760, WP_017771100.1, WP_000640762.1, SAG0011_RS0110305, QOR44_RS02235, QOR44_RS02455, SAG0011_RS0104885, SAG0011_RS0108425, SAG0011_RS0106255, QOR44_RS04090, SAG0011_RS0105640, SAG0011_RS0100770, QOR44_RS02610, QOR44_RS04470, WP_000197053.1, SAG0011_RS0100535, SAG0011_RS0110115, SAG0011_RS0101830, SAG0011_RS0101825, SAG0011_RS0108175, WP_000595815.1, SAG0011_RS0110370, WP_017767829.1, SAG0011_RS0100620, SAG0011_RS0105545, WP_017644088.1, QOR44_RS08600, SAG0011_RS0110985, WP_000675284.1, WP_000049272.1, SAG0011_RS0105055, WP_000222540.1, WP_001106848.1, SAG0011_RS0110360, SAG0011_RS0107670, SAG0011_RS0107675, WP_001872076.1, WP_001872075.1, SAG0011_RS0100615, WP_001042784.1, SAG0011_RS0105050